One subsystem of Path2Models BMID000000141005, a genome-scale metabolic model of Pseudoxanthomonas spadix (strain BD-a59): 30 reactions and 41 genes.
The model assigns no subsystems; reactions are grouped by the KEGG pathway of their KEGG reaction, so a group may be only a fragment of its pathway. Arrows are two-way because the pipeline did not curate directions.

1. GDP-L-fucose:NADP+ 4-oxidoreductase (3,5-epimerizing), EC 1.1.1.271
   H(+) + GDP-4-dehydro-6-deoxy-alpha-D-mannose(2-) + NADPH <-> GDP-beta-L-fucose(2-) + NADP(+)  (intracellular)
   Genes: DSC_07540
   KEGG R05692

2. UDP-N-acetylmuramate:NADP+ oxidoreductase, EC 1.1.1.158
   H(+) + UDP-N-acetyl-3-O-(1-carboxylatovinyl)-alpha-D-glucosamine + NADPH <-> NADP(+) + UDP-N-acetyl-alpha-D-muramate  (intracellular)
   Genes: DSC_11365 or MetaCyc_GH5V_2093_MONOMER
   KEGG R03192

3. UDP-N-acetylmuramate:NADP+ oxidoreductase, EC 1.1.1.158
   H(+) + NADH(2-) + UDP-N-acetyl-3-O-(1-carboxylatovinyl)-alpha-D-glucosamine <-> UDP-N-acetyl-alpha-D-muramate + NAD(+)  (intracellular)
   Genes: DSC_11365
   KEGG R03191

4. UDP-glucose:NAD+ 6-oxidoreductase, EC 1.1.1.22
   H2O + UDP-D-glucose(2-) + 2 NAD(+) <-> 3 H(+) + 2 NADH(2-) + UDP-alpha-D-glucuronate(3-)  (intracellular)
   Genes: DSC_02540 or MetaCyc_GH5V_312_MONOMER
   KEGG R00286

5. R06894, EC 1.1.1.-
   H2O + 2 NAD(+) + UDP-N-acetyl-alpha-D-galactosamine <-> 2 H(+) + H(+) + 2 NADH(2-) + UDP-N-2-acetamido-2-deoxy-alpha-D-glucuronate  (intracellular)
   Genes: DSC_06815
   KEGG R06894

6. UDP-glucuronate 4-epimerase, EC 5.1.3.6
   UDP-alpha-D-galacturonate <-> UDP-alpha-D-glucuronate(3-)  (intracellular)
   Genes: DSC_06810
   KEGG R01385

7. GDP-mannose 4,6-hydro-lyase (GDP-4-dehydro-6-deoxy-D-mannose-forming), EC 4.2.1.47
   H2O + GDP-4-dehydro-6-deoxy-alpha-D-mannose(2-) <-> GDP-alpha-D-mannose  (intracellular)
   Genes: DSC_07615 or MetaCyc_GH5V_1337_MONOMER
   KEGG R00888

8. GTP:alpha-D-mannose-1-phosphate guanylyltransferase, EC 2.7.7.13
   H(+) + GTP + alpha-D-mannose 1-phosphate(2-) <-> diphosphate(3-) + GDP-alpha-D-mannose  (intracellular)
   Genes: DSC_05720 or MetaCyc_GH5V_950_MONOMER
   KEGG R00885

9. GDP:D-mannose-1-phosphate guanylyltransferase, EC 2.7.7.22
   H(+) + GDP-alpha-D-mannose + phosphate <-> H(+) + GDP(2-) + alpha-D-mannose 1-phosphate(2-)  (intracellular)
   Genes: DSC_05720 or MetaCyc_GH5V_950_MONOMER
   KEGG R00883

10. D-mannose 6-phosphate 1,6-phosphomutase, EC 5.4.2.8
   alpha-D-mannose 1-phosphate(2-) <-> D-mannopyranose 6-phosphate(2-)  (intracellular)
   Genes: DSC_00055 or DSC_02545 or MetaCyc_GH5V_313_MONOMER or MetaCyc_GH5V_3010_MONOMER
   KEGG R01818

11. D-mannose-6-phosphate aldose-ketose-isomerase, EC 5.3.1.8
   beta-D-fructofuranose 6-phosphate(2-) <-> D-mannopyranose 6-phosphate(2-)  (intracellular)
   Genes: DSC_05720 or MetaCyc_GH5V_950_MONOMER
   KEGG R00772, R01819

12. UTP:alpha-D-glucose-1-phosphate uridylyltransferase, EC 2.7.7.9
   H(+) + diphosphate(3-) + UDP-D-glucose(2-) <-> H(+) + UTP (3-) + alpha-D-glucose 1-phosphate(2-)  (intracellular)
   Genes: DSC_10340 or MetaCyc_GH5V_1885_MONOMER
   KEGG R00289

13. alpha-D-Glucose 1-phosphate 1,6-phosphomutase, EC 5.4.2.10, 5.4.2.2, 5.4.2.5, 5.4.2.6, 5.4.2.8
   alpha-D-glucose 6-phosphate(2-) <-> alpha-D-glucose 1-phosphate(2-)  (intracellular)
   Genes: DSC_00055 or DSC_02545
   KEGG R00959

14. CTP:alpha-D-glucose-1-phosphate cytidylyltransferase, EC 2.7.7.33
   H(+) + diphosphate(3-) + CDP-D-glucose(2-) <-> H(+) + CTP(3-) + alpha-D-glucose 1-phosphate(2-)  (intracellular)
   Genes: DSC_01885 or MetaCyc_GH5V_180_MONOMER
   KEGG R00956

15. UDP-glucose:alpha-D-galactose-1-phosphate uridylyltransferase, EC 2.7.7.12
   alpha-D-galactose 1-phosphate(2-) + UDP-D-glucose(2-) <-> alpha-D-glucose 1-phosphate(2-) + UDP-alpha-D-galactose  (intracellular)
   KEGG R00955

16. UDP-glucose 4-epimerase, EC 5.1.3.2
   UDP-D-glucose(2-) <-> UDP-alpha-D-galactose  (intracellular)
   Genes: DSC_02455 or DSC_07535 or DSC_08845 or MetaCyc_GH5V_1321_MONOMER or MetaCyc_GH5V_1585_MONOMER
   KEGG R00291

17. UTP:N-acetyl-alpha-D-glucosamine-1-phosphate uridylyltransferase, EC 2.7.7.23
   H(+) + diphosphate(3-) + UDP-N-acetyl-alpha-D-glucosamine(2-) <-> H(+) + UTP (3-) + N-acetyl-alpha-D-glucosamine 1-phosphate(2-)  (intracellular)
   Genes: DSC_14695 or MetaCyc_GH5V_2779_MONOMER
   KEGG R00416

18. Acetyl-CoA:D-glucosamine-1-phosphate N-acetyltransferase, EC 2.3.1.157
   H(+) + CoA + N-acetyl-alpha-D-glucosamine 1-phosphate(2-) <-> acetyl-CoA(4-) + alpha-D-glucosamine 1-phosphate(1-)  (intracellular)
   Genes: DSC_14695 or MetaCyc_GH5V_2779_MONOMER
   KEGG R05332

19. acetyl-CoA:D-glucosamine-6-phosphate N-acetyltransferase, EC 2.3.1.4
   H(+) + CoA + N-acetyl-D-glucosamine 6-phosphate <-> acetyl-CoA(4-) + 2-ammonio-2-deoxy-D-glucopyranose 6-phosphate(1-)  (intracellular)
   Genes: DSC_00285
   KEGG R02058

20. L-glutamine:D-fructose-6-phosphate isomerase (deaminating), EC 2.6.1.16
   L-glutamine zwitterion + beta-D-fructofuranose 6-phosphate(2-) <-> 2-ammonio-2-deoxy-D-glucopyranose 6-phosphate(1-) + L-glutamate  (intracellular)
   Genes: DSC_14645 or MetaCyc_GH5V_2769_MONOMER
   KEGG R00768

21. N-Acetyl-D-glucosamine-6-phosphate amidohydrolase, EC 3.5.1.25
   H2O + N-acetyl-D-glucosamine 6-phosphate <-> acetate + 2-ammonio-2-deoxy-D-glucopyranose 6-phosphate(1-)  (intracellular)
   Genes: DSC_00285 or MetaCyc_GH5V_3056_MONOMER
   KEGG R02059

22. Chitin amidohydrolase, EC 3.5.1.41
   H2O + chitin <-> acetate + chitosan  (intracellular)
   Genes: MetaCyc_GH5V_1799_MONOMER
   KEGG R02333

23. D-Glucosamine 1-phosphate 1,6-phosphomutase, EC 5.4.2.10, 5.4.2.2
   alpha-D-glucosamine 1-phosphate(1-) <-> 2-ammonio-2-deoxy-D-glucopyranose 6-phosphate(1-)  (intracellular)
   Genes: DSC_07025 or MetaCyc_GH5V_1216_MONOMER
   KEGG R02060

24. D-glucosamine-6-phosphate aminohydrolase (ketol isomerizing), EC 3.5.99.6
   H2O + 2-ammonio-2-deoxy-D-glucopyranose 6-phosphate(1-) <-> NH4(+) + beta-D-fructofuranose 6-phosphate(2-)  (intracellular)
   Genes: DSC_14645
   KEGG R00765

25. alpha-D-Glucose 6-phosphate ketol-isomerase, EC 5.3.1.9
   beta-D-fructofuranose 6-phosphate(2-) <-> alpha-D-glucose 6-phosphate(2-)  (intracellular)
   Genes: DSC_06880 or MetaCyc_GH5V_1187_MONOMER
   KEGG R02740

26. ATP:alpha-D-glucose 6-phosphotransferase, EC 2.7.1.1, 2.7.1.2
   H(+) + alpha-D-glucose 6-phosphate(2-) + ADP <-> ATP + alpha-D-glucose  (intracellular)
   Genes: DSC_07860 or DSC_10705
   KEGG R01786

27. Polyphosphate:D-glucose 6-phosphotransferase, EC 2.7.1.63
   an oligophosphate + alpha-D-glucose <-> an oligophosphate + alpha-D-glucose 6-phosphate(2-)  (intracellular)
   Genes: DSC_07860 or DSC_10705
   KEGG R02189

28. Phosphoenolpyruvate:UDP-N-acetyl-D-glucosamine 1-carboxyvinyl-transferase, EC 2.5.1.7
   UDP-N-acetyl-alpha-D-glucosamine(2-) + phosphoenolpyruvate <-> UDP-N-acetyl-3-O-(1-carboxylatovinyl)-alpha-D-glucosamine + phosphate  (intracellular)
   Genes: DSC_05660 or MetaCyc_GH5V_938_MONOMER
   KEGG R00660

29. chitobiose N-acetylglucosaminohydrolase, EC 3.2.1.52
   N,N'-diacetylchitobiose + H2O <-> 2 N-acetyl-D-glucosamine  (intracellular)
   Genes: DSC_11530 or MetaCyc_GH5V_2127_MONOMER
   KEGG R00022, R06141

30. N-acetylmuramate 6-phosphate hydro-lyase (N-acetyl-D-glucosamine 6-phosphate forming), EC 4.2.1.126
   (R)-lactate + N-acetyl-D-glucosamine 6-phosphate <-> N-acetyl-beta-muramate 6-phosphate + H2O  (intracellular)
   KEGG R08555

Genes: DSC_06880, MetaCyc_GH5V_1187_MONOMER, DSC_00055, DSC_02545, DSC_07860, DSC_10705, DSC_10340, MetaCyc_GH5V_1885_MONOMER, DSC_02540, MetaCyc_GH5V_312_MONOMER, DSC_05720, MetaCyc_GH5V_950_MONOMER, MetaCyc_GH5V_313_MONOMER, MetaCyc_GH5V_3010_MONOMER, DSC_07540, DSC_07615, MetaCyc_GH5V_1337_MONOMER, DSC_02455, DSC_07535, DSC_08845, MetaCyc_GH5V_1321_MONOMER, MetaCyc_GH5V_1585_MONOMER, DSC_14645, MetaCyc_GH5V_2769_MONOMER, DSC_01885, MetaCyc_GH5V_180_MONOMER, DSC_06810, DSC_14695, MetaCyc_GH5V_2779_MONOMER, DSC_00285, MetaCyc_GH5V_3056_MONOMER, DSC_07025, MetaCyc_GH5V_1216_MONOMER, DSC_05660, MetaCyc_GH5V_938_MONOMER, DSC_11365, MetaCyc_GH5V_2093_MONOMER, DSC_11530, MetaCyc_GH5V_2127_MONOMER, DSC_06815, MetaCyc_GH5V_1799_MONOMER

Subsystem: Amino sugar and nucleotide sugar metabolism